lane121s003965_shovill (franciscozorrilla/soil_auxo): Carbohydrates and related molecules
Organism: an organism or community that the file does not name
17 reactions and 14 genes.
The model file names no subsystems; reactions are grouped by the subsystem or pathway that their identifiers have in BiGG, VMH, KEGG or MetaCyc, so a group may be only a fragment of its pathway.

1. Aldehyde dehydrogenase  propanal  NAD
   H2O + NAD+ + Propanal → 2 H+ + NADH + Propionate (n-C3:0)  (cytosol)
   Genes: contig00007_149
   MetaNetX MNXR95751

2. Aldehyde dehydrogenase  aminoacetaldehyde  NAD
   Aminoacetaldehyde C2H5NO + H2O + NAD+ → Glycine + 2 H+ + NADH  (cytosol)
   Genes: contig00007_149
   MetaNetX MNXR95752

3. Aldehyde dehydrogenase  methylmalonate semialdehyde  NAD
   H2O + S Methylmalonate semialdehyde + NAD+ → 2 H+ + Methylmalonate + NADH  (cytosol)
   Genes: contig00007_149
   MetaNetX MNXR95756

4. Aldehyde dehydrogenase  hexanal  NAD, EC 1.2.1.3, 1.2.1.36, 1.2.1.48, 1.2.1.5
   H2O + Hexanal + NAD+ → 2 H+ + Hexanoate (n-C6:0) + NADH  (cytosol)
   Genes: contig00007_149
   MetaNetX MNXR95758

5. Arabinose reductase, EC 1.1.1.2, 1.1.1.21
   L-Arabinose + H+ + NADPH ⇌ L Arabinitol + NADP+  (cytosol)
   Genes: contig00013_126 or contig00017_53
   MetaNetX MNXR95911

6. Beta glucosidase  cellobiose, EC 3.2.1.21, 3.2.1.74
   Cellobiose + H2O → 2 D-Glucose  (extracellular space)
   Genes: contig00019_2
   KEGG R00306, R06104; MetaNetX MNXR96241

7. Beta glucosidase  methyl alpha D glucoside, EC 3.2.1.21
   H2O + Alpha Methyl D glucoside → D-Glucose + Methanol  (extracellular space)
   Genes: contig00019_2
   MetaNetX MNXR142673

8. Beta glucosidase, EC 3.2.1.21
   H2O + Beta Methylglucoside → D-Glucose + Methanol  (extracellular space)
   Genes: contig00019_2
   MetaNetX MNXR96248

9. FORAMD, EC 3.5.1.49
   Formamide + H2O → Formate + Ammonium  (cytosol)
   Rhea 21948, 21949; KEGG R00524; MetaNetX MNXR99615

10. Glyoxalate carboligase, EC 4.1.1.47
   2 Glyoxylate + H+ → 2 Hydroxy 3 oxopropanoate + CO2  (cytosol)
   Genes: contig00001_866
   Rhea 10136, 10137; KEGG R00013; MetaNetX MNXR100303

11. 2 hydroxy 3 oxopropionate reductase  NAD, EC 1.1.1.60
   (R)-Glycerate + NAD+ ⇌ 2 Hydroxy 3 oxopropanoate + H+ + NADH  (cytosol)
   Genes: contig00003_331
   Rhea 18845, 18846; KEGG R01745; MetaNetX MNXR100682

12. Gluconokinase, EC 2.7.1.12
   ATP + D Gluconate ⇌ 6-Phospho-D-gluconate + ADP + H+  (cytosol)
   Genes: contig00001_971
   Rhea 19433, 19434; KEGG R01737; MetaNetX MNXR100390

13. Inositol catabolic reactions  lumped
   2-Inosose + ATP → ADP + Dihydroxyacetone phosphate + 2 H+ + Malonate semialdehyde  (cytosol)
   MetaNetX MNXR100843

14. Methyl cis aconitase
   2-Methylcitrate ⇌ Methylisocitrate  (cytosol)
   Genes: contig00001_908
   MetaNetX MNXR95385

15. Maltodextrin glucosidase  dextrin
   Dextrin + 2 H2O → 2 D-Glucose  (cytosol)
   Genes: contig00003_302
   MetaNetX MNXR101624

16. Salicin 6 phosphate glucohydrolase, EC 3.2.1.86
   H2O + Salicin 6-phosphate → 2 Hydroxymethyl phenol + D-Glucose 6-phosphate  (cytosol)
   Genes: contig00001_224 or contig00005_103
   MetaNetX MNXR95104

17. Succinate dehydrogenase
   FADH2 [cytosol] + 2 H+ [extracellular space] + Menaquinone 7 [cytosol] → FAD [cytosol] + 2 H+ [cytosol] + Menaquinol 7 [cytosol]
   Genes: contig00002_322 and contig00002_323 and contig00002_324
   MetaNetX MNXR104631

Genes: contig00007_149, contig00013_126, contig00017_53, contig00019_2, contig00001_866, contig00001_971, contig00003_331, contig00001_908, contig00003_302, contig00001_224, contig00005_103, contig00002_322, contig00002_323, contig00002_324